# Nitrogen cycle - Alteromonas macleodii Balearic Sea AD45
KEGG pathway amb01310
Organism: Alteromonas macleodii Balearic Sea AD45 (Prokaryotes > Bacteria > other Gammaproteobacteria > Alteromonas)
Derived from the reference map by orthology, which does not show that the pathway is active here.
Class: Pathway map

Assimilatory nitrate reduction, nitrate => ammonia (module M00531, partly present)
1) Nitrate => Nitrite. Nitrite + Acceptor + H2O <=> Nitrate + Reduced acceptor (R00798, EC 1.7.99.-). Catalysed by assimilatory nitrate reductase catalytic subunit: AMBAS45_03050.
2) Nitrite => Ammonia. Ammonia + 3 NAD+ + 2 H2O <=> Nitrite + 3 NADH + 3 H+ (R00787, EC 1.7.1.15). Catalysed by nitrite reductase (NADH) large subunit: AMBAS45_03040; nitrite reductase (NADH) small subunit: AMBAS45_03045.
